Spodoptera littoralis pheromone biosynthesis in Brevundimonas naejangsanensis
Subsystem of Brevundimonas-naejangsanensis (paromita98/RECONSTRUCTION-OF-GENOME-SCALE-METABOLIC-MODEL), a genome-scale metabolic model of Brevundimonas naejangsanensis. It holds 35 reactions and 4 genes.

1. 3-Hydroxypropionyl-CoA hydro-lyase, EC 4.2.1.17
   3-Hydroxypropanoyl-CoA <-> H2O + Acrylyl-CoA  (cytosol)
   Genes: NZ_CP032707_1_191874_189739 or NZ_CP032707_1_851666_853837

2. myristoyl-CoA:acetylCoA C-myristoyltransferase, EC 2.3.1.9, 2.3.1.16
   Acetyl-CoA + Myristoyl-CoA <-> CoA + 3-Oxopalmitoyl-CoA  (cytosol)
   Genes: NZ_CP032707_1_1318063_1319265 or NZ_CP032707_1_649730_648540

3. (S)-3-Hydroxyhexadecanoyl-CoA:NAD+ oxidoreductase, EC 1.1.1.35
   NAD + (S)-3-Hydroxyhexadecanoyl-CoA <-> H+ + NADH + 3-Oxopalmitoyl-CoA  (cytosol)
   Genes: NZ_CP032707_1_191874_189739 or NZ_CP032707_1_851666_853837

4. 3-Hydroxyisopentyl-CoA hydro-lyase, EC 4.2.1.17
   3-Hydroxyisovaleryl-CoA <-> H2O + H+ + Dimethylacryloyl-CoA  (cytosol)
   Genes: NZ_CP032707_1_191874_189739 or NZ_CP032707_1_851666_853837

5. (S)-3-Hydroxydodecanoyl-CoA hydro-lyase, EC 4.2.1.17
   (S)-3-Hydroxydodecanoyl-CoA <-> H2O + (2E)-Dodecenoyl-CoA  (cytosol)
   Genes: NZ_CP032707_1_191874_189739 or NZ_CP032707_1_851666_853837

6. (2S,3S)-3-Hydroxy-2-methylbutanoyl-CoA hydro-liase, EC 4.2.1.17
   2-methyl-3-hydroxy-butyryl-CoA <-> H2O + Tiglyl-CoA  (cytosol)
   Genes: NZ_CP032707_1_191874_189739 or NZ_CP032707_1_851666_853837

7. Enoyl-CoA-hydratase-1, EC 4.2.1.17
   H2O + H+ + Tiglyl-CoA <-> 3-Hydroxy-2-methyl-butyryl-CoA  (cytosol)
   Genes: NZ_CP032707_1_191874_189739 or NZ_CP032707_1_851666_853837

8. (S)-3-Hydroxyisobutyryl-CoA hydro-lyase, EC 4.2.1.17
   H2O + Methacrylyl-CoA <-> (S)-3-Hydroxyisobutyryl-CoA  (cytosol)
   Genes: NZ_CP032707_1_191874_189739 or NZ_CP032707_1_851666_853837

9. (S)-3-Hydroxyhexadecanoyl-CoA hydro-lyase, EC 4.2.1.17
   (S)-3-Hydroxyhexadecanoyl-CoA <-> H2O + (2E)-Hexadecenoyl-CoA  (cytosol)
   Genes: NZ_CP032707_1_191874_189739 or NZ_CP032707_1_851666_853837

10. (S)-3-Hydroxydodecanoyl-CoA:NAD+ oxidoreductase, EC 1.1.1.35
   NAD + (S)-3-Hydroxydodecanoyl-CoA <-> H+ + NADH + 3-Oxododecanoyl-CoA  (cytosol)
   Genes: NZ_CP032707_1_191874_189739 or NZ_CP032707_1_851666_853837

11. (S)-Hydroxydecanoyl-CoA:NAD+ oxidoreductase, EC 1.1.1.35
   NAD + (S)-Hydroxydecanoyl-CoA <-> H+ + NADH + 3-Oxodecanoyl-CoA  (cytosol)
   Genes: NZ_CP032707_1_191874_189739 or NZ_CP032707_1_851666_853837

12. (S)-Hydroxydecanoyl-CoA hydro-lyase, EC 4.2.1.17
   (S)-Hydroxydecanoyl-CoA <-> H2O + (2E)-Decenoyl-CoA  (cytosol)
   Genes: NZ_CP032707_1_191874_189739 or NZ_CP032707_1_851666_853837

13. (S)-Hydroxyoctanoyl-CoA:NAD+ oxidoreductase, EC 1.1.1.35
   NAD + (S)-Hydroxyoctanoyl-CoA <-> H+ + NADH + 3-Oxooctanoyl-CoA  (cytosol)
   Genes: NZ_CP032707_1_191874_189739 or NZ_CP032707_1_851666_853837

14. (S)-Hydroxyoctanoyl-CoA hydro-lyase, EC 4.2.1.17
   (S)-Hydroxyoctanoyl-CoA <-> H2O + (2E)-Octenoyl-CoA  (cytosol)
   Genes: NZ_CP032707_1_191874_189739 or NZ_CP032707_1_851666_853837

15. (S)-Hydroxyhexanoyl-CoA:NAD+ oxidoreductase, EC 1.1.1.35
   NAD + (S)-Hydroxyhexanoyl-CoA <-> H+ + NADH + 3-Oxohexanoyl-CoA  (cytosol)
   Genes: NZ_CP032707_1_191874_189739 or NZ_CP032707_1_851666_853837

16. (S)-Hydroxyhexanoyl-CoA hydro-lyase, EC 4.2.1.17
   (S)-Hydroxyhexanoyl-CoA <-> H2O + (2E)-Hexenoyl-CoA  (cytosol)
   Genes: NZ_CP032707_1_191874_189739 or NZ_CP032707_1_851666_853837

17. cis-2-Methyl-5-isopropylhexa-2,5-dienoyl-CoA hydro-lyase, EC 4.2.1.17
   H2O + cis-2-Methyl-5-isopropylhexa-2,5-dienoyl-CoA <-> 3-Hydroxy-2,6-dimethyl-5-methylene-heptanoyl-CoA  (cytosol)
   Genes: NZ_CP032707_1_191874_189739 or NZ_CP032707_1_851666_853837

18. trans-2-Methyl-5-isopropylhexa-2,5-dienoyl-CoA hydro-lyase, EC 4.2.1.17
   H2O + trans-2-Methyl-5-isopropylhexa-2,5-dienoyl-CoA <-> 3-Hydroxy-2,6-dimethyl-5-methylene-heptanoyl-CoA  (cytosol)
   Genes: NZ_CP032707_1_191874_189739 or NZ_CP032707_1_851666_853837

19. (3S)-3-hydroxyacyl-CoA hydro-lyase, EC 4.2.1.17
   H2O + 5-Carboxy-2-pentenoyl-CoA <-> H+ + (3S)-3-Hydroxyadipyl-CoA  (cytosol)
   Genes: NZ_CP032707_1_191874_189739 or NZ_CP032707_1_851666_853837

20. (3S)-3-Hydroxyacyl-CoA:NAD+ oxidoreductase, EC 1.1.1.35
   NAD + (S)-3-Hydroxyacyl-CoA <-> H+ + NADH + 3-Oxoacyl-CoA  (cytosol)
   Genes: NZ_CP032707_1_191874_189739 or NZ_CP032707_1_851666_853837

21. (3S)-3-Hydroxyacyl-CoA hydro-lyase, EC 4.2.1.17
   (S)-3-Hydroxyacyl-CoA <-> H2O + trans-2-Enoyl-CoA  (cytosol)
   Genes: NZ_CP032707_1_191874_189739 or NZ_CP032707_1_851666_853837

22. (3R)-3-Hydroxyacyl-CoA hydro-lyase, EC 4.2.1.17
   (R)-3-Hydroxyacyl-CoA <-> H2O + cis-2,3-Dehydroacyl-CoA  (cytosol)
   Genes: NZ_CP032707_1_191874_189739 or NZ_CP032707_1_851666_853837

23. (S)-3-Hydroxytetradecanoyl-CoA:NAD+ oxidoreductase, EC 1.1.1.35
   H+ + NADH + 3-Oxotetradecanoyl-CoA -> NAD + (S)-3-Hydroxytetradecanoyl-CoA  (cytosol)
   Genes: NZ_CP032707_1_191874_189739 or NZ_CP032707_1_851666_853837

24. (S)-3-Hydroxytetradecanoyl-CoA hydro-lyase, EC 4.2.1.17
   (S)-3-Hydroxytetradecanoyl-CoA <-> H2O + (2E)-Tetradecenoyl-CoA  (cytosol)
   Genes: NZ_CP032707_1_191874_189739 or NZ_CP032707_1_851666_853837

25. rxn07679, EC 4.2.1.17
   3-Hydroxy-OPC8-CoA <-> H2O + trans-2-Enoyl-OPC8-CoA  (cytosol)
   Genes: NZ_CP032707_1_191874_189739 or NZ_CP032707_1_851666_853837

26. rxn07680, EC 1.1.1.35
   NAD + 3-Hydroxy-OPC8-CoA <-> H+ + NADH + 3-Oxo-OPC8-CoA  (cytosol)
   Genes: NZ_CP032707_1_191874_189739 or NZ_CP032707_1_851666_853837

27. rxn07683, EC 4.2.1.17
   3-Hydroxy-OPC6-CoA <-> H2O + trans-2-Enoyl-OPC6-CoA  (cytosol)
   Genes: NZ_CP032707_1_191874_189739 or NZ_CP032707_1_851666_853837

28. rxn07684, EC 1.1.1.35
   NAD + 3-Hydroxy-OPC6-CoA <-> H+ + NADH + 3-Oxo-OPC6-CoA  (cytosol)
   Genes: NZ_CP032707_1_191874_189739 or NZ_CP032707_1_851666_853837

29. rxn07687, EC 4.2.1.17
   3-Hydroxy-OPC4-CoA <-> H2O + trans-2-Enoyl-OPC4-CoA  (cytosol)
   Genes: NZ_CP032707_1_191874_189739 or NZ_CP032707_1_851666_853837

30. rxn07688, EC 1.1.1.35
   NAD + 3-Hydroxy-OPC4-CoA <-> H+ + NADH + 3-Oxo-OPC4-CoA  (cytosol)
   Genes: NZ_CP032707_1_191874_189739 or NZ_CP032707_1_851666_853837

31. rxn07726, EC 1.1.1.35, 1.1.1.211
   NAD + (6Z,9Z,12Z,15Z,18Z,21Z)-3-Hydroxytetracosahexa-6,9,12,15,18,21- enoyl-CoA <-> H+ + NADH + (6Z,9Z,12Z,15Z,18Z,21Z)-3-Oxotetracosahexa-6,9,12,15,18,21-enoyl-CoA  (cytosol)
   Genes: NZ_CP032707_1_191874_189739 or NZ_CP032707_1_851666_853837

32. rxn07742, EC 1.1.1.35, 1.1.1.211
   NAD + (6Z,9Z,12Z,15Z,18Z)-3-Hydroxytetracosapenta-6,9,12,15,18-enoyl-CoA <-> H+ + NADH + (6Z,9Z,12Z,15Z,18Z)-3-Oxotetracosapenta-6,9,12,15,18-enoyl-CoA  (cytosol)
   Genes: NZ_CP032707_1_191874_189739 or NZ_CP032707_1_851666_853837

33. 3-hydroxy-5-methylhex-4-enoyl-CoA hydro-lyase, EC 4.2.1.17
   H2O + (2E)-5-Methylhexa-2,4-dienoyl-CoA <-> 3-Hydroxy-5-methylhex-4-enoyl-CoA  (cytosol)
   Genes: NZ_CP032707_1_191874_189739 or NZ_CP032707_1_851666_853837

34. 3-hydroxyacyl-CoA dehydratase (3-hydroxyoctadecanoyl-CoA), EC 4.2.1.17
   (S)-3-Hydroxyoctadecanoyl-CoA <-> H2O + (2E)-Octadecenoyl-CoA  (cytosol)
   Genes: NZ_CP032707_1_191874_189739 or NZ_CP032707_1_851666_853837

35. Enoyl-CoA hydratase, EC 4.2.1.17
   H2O + H+ + Methacrylyl-CoA <-> 3-Hydroxyisobutyryl-CoA  (cytosol)
   Genes: NZ_CP032707_1_191874_189739 or NZ_CP032707_1_851666_853837

Genes: NZ_CP032707_1_191874_189739, NZ_CP032707_1_851666_853837, NZ_CP032707_1_1318063_1319265, NZ_CP032707_1_649730_648540